One subsystem of Path2Models BMID000000141290, a genome-scale metabolic model of Ralstonia pickettii (strain 12D): 29 reactions and 40 genes.
The model assigns no subsystems; reactions are grouped by the KEGG pathway of their KEGG reaction, so a group may be only a fragment of its pathway. Arrows are two-way because the pipeline did not curate directions.

1. UTP:alpha-D-glucose-1-phosphate uridylyltransferase, EC 2.7.7.9
   H(+) + diphosphate(3-) + UDP-D-glucose(2-) <=> H(+) + UTP (3-) + alpha-D-glucose 1-phosphate(2-)  (intracellular)
   Genes: Rpic12D_2049 or Rpic12D_3899 or MetaCyc_GH9Y_3961_MONOMER or MetaCyc_GH9Y_2087_MONOMER

2. alpha-D-Glucose 1-phosphate 1,6-phosphomutase, EC 5.4.2.10, 5.4.2.2, 5.4.2.5, 5.4.2.6, 5.4.2.8
   alpha-D-glucose 6-phosphate(2-) <=> alpha-D-glucose 1-phosphate(2-)  (intracellular)
   Genes: Rpic12D_0600 or MetaCyc_GH9Y_603_MONOMER

3. CTP:alpha-D-glucose-1-phosphate cytidylyltransferase, EC 2.7.7.33
   H(+) + diphosphate(3-) + CDP-D-glucose(2-) <=> H(+) + CTP(3-) + alpha-D-glucose 1-phosphate(2-)  (intracellular)
   Genes: Rpic12D_3657 or MetaCyc_GH9Y_3719_MONOMER

4. UDP-glucose:alpha-D-galactose-1-phosphate uridylyltransferase, EC 2.7.7.12
   alpha-D-galactose 1-phosphate(2-) + UDP-D-glucose(2-) <=> alpha-D-glucose 1-phosphate(2-) + UDP-alpha-D-galactose  (intracellular)

5. UDP-glucose 4-epimerase, EC 5.1.3.2
   UDP-D-glucose(2-) <=> UDP-alpha-D-galactose  (intracellular)
   Genes: Rpic12D_4345 or MetaCyc_GH9Y_4408_MONOMER

6. UTP:N-acetyl-alpha-D-glucosamine-1-phosphate uridylyltransferase, EC 2.7.7.23
   H(+) + diphosphate(3-) + UDP-N-acetyl-alpha-D-glucosamine(2-) <=> H(+) + UTP (3-) + N-acetyl-alpha-D-glucosamine 1-phosphate(2-)  (intracellular)
   Genes: Rpic12D_0069 or MetaCyc_GH9Y_69_MONOMER

7. Acetyl-CoA:D-glucosamine-1-phosphate N-acetyltransferase, EC 2.3.1.157
   H(+) + CoA + N-acetyl-alpha-D-glucosamine 1-phosphate(2-) <=> acetyl-CoA(4-) + alpha-D-glucosamine 1-phosphate(1-)  (intracellular)
   Genes: Rpic12D_0069 or MetaCyc_GH9Y_69_MONOMER

8. D-Glucosamine 1-phosphate 1,6-phosphomutase, EC 5.4.2.10, 5.4.2.2
   alpha-D-glucosamine 1-phosphate(1-) <=> 2-ammonio-2-deoxy-D-glucopyranose 6-phosphate(1-)  (intracellular)
   Genes: Rpic12D_1719 or MetaCyc_GH9Y_1750_MONOMER

9. L-glutamine:D-fructose-6-phosphate isomerase (deaminating), EC 2.6.1.16
   L-glutamine zwitterion + beta-D-fructofuranose 6-phosphate(2-) <=> 2-ammonio-2-deoxy-D-glucopyranose 6-phosphate(1-) + L-glutamate  (intracellular)
   Genes: Rpic12D_0070 or Rpic12D_1166 or MetaCyc_GH9Y_70_MONOMER

10. D-glucosamine-6-phosphate aminohydrolase (ketol isomerizing), EC 3.5.99.6
   H2O + 2-ammonio-2-deoxy-D-glucopyranose 6-phosphate(1-) <=> NH4(+) + beta-D-fructofuranose 6-phosphate(2-)  (intracellular)
   Genes: Rpic12D_1166 or Rpic12D_0070

11. alpha-D-Glucose 6-phosphate ketol-isomerase, EC 5.3.1.9
   beta-D-fructofuranose 6-phosphate(2-) <=> alpha-D-glucose 6-phosphate(2-)  (intracellular)
   Genes: Rpic12D_1528 or MetaCyc_GH9Y_1550_MONOMER

12. ATP:alpha-D-glucose 6-phosphotransferase, EC 2.7.1.1, 2.7.1.2
   H(+) + alpha-D-glucose 6-phosphate(2-) + ADP <=> ATP + alpha-D-glucose  (intracellular)
   Genes: Rpic12D_3788

13. Polyphosphate:D-glucose 6-phosphotransferase, EC 2.7.1.63
   an oligophosphate + alpha-D-glucose <=> an oligophosphate + alpha-D-glucose 6-phosphate(2-)  (intracellular)
   Genes: Rpic12D_3788

14. D-mannose-6-phosphate aldose-ketose-isomerase, EC 5.3.1.8
   beta-D-fructofuranose 6-phosphate(2-) <=> D-mannopyranose 6-phosphate(2-)  (intracellular)
   Genes: Rpic12D_2991

15. D-mannose 6-phosphate 1,6-phosphomutase, EC 5.4.2.8
   alpha-D-mannose 1-phosphate(2-) <=> D-mannopyranose 6-phosphate(2-)  (intracellular)
   Genes: Rpic12D_0600 or MetaCyc_GH9Y_603_MONOMER

16. UDP-N-acetyl-D-glucosamine 2-epimerase, EC 3.2.1.-, 3.2.1.183, 5.1.3.14
   H2O + UDP-N-acetyl-alpha-D-glucosamine(2-) <=> H(+) + UDP + N-acetyl-alpha-D-mannosamine  (intracellular)
   Genes: Rpic12D_3616

17. phosphoenolpyruvate:N-acetyl-D-mannosamine C-(1-carboxyvinyl)transferase (phosphate-hydrolysing, 2-carboxy-2-oxoethyl-forming), EC 2.5.1.56, 4.1.3.19
   H2O + N-acetyl-alpha-D-mannosamine + phosphoenolpyruvate <=> N-acetylneuraminate + phosphate  (intracellular)
   Genes: Rpic12D_0587

18. UDP-4-deoxy-4-formamido-L-arabinose:undecaprenyl-phosphate 4-deoxy-4-formamido-L-arabinosyltransferase, EC 2.4.2.-, 2.7.8.30, 2.7.8.-
   UDP-4-deoxy-4-formamido-beta-L-arabinose + ditrans,octacis-undecaprenyl phosphate <=> 4-deoxy-4-formamido-alpha-L-arabinopyranosyl di-trans,octa-cis-undecaprenyl phosphate + UDP  (intracellular)
   Genes: Rpic12D_1257

19. UDP-N-acetyl-D-glucosamine 2-epimerase, EC 5.1.3.14
   UDP-N-acetyl-alpha-D-glucosamine(2-) <=> UDP-N-acetyl-alpha-D-mannosamine  (intracellular)
   Genes: Rpic12D_3616 or MetaCyc_GH9Y_3678_MONOMER

20. Phosphoenolpyruvate:UDP-N-acetyl-D-glucosamine 1-carboxyvinyl-transferase, EC 2.5.1.7
   UDP-N-acetyl-alpha-D-glucosamine(2-) + phosphoenolpyruvate <=> UDP-N-acetyl-3-O-(1-carboxylatovinyl)-alpha-D-glucosamine + phosphate  (intracellular)
   Genes: Rpic12D_2884 or MetaCyc_GH9Y_2932_MONOMER

21. UDP-N-acetylmuramate:NADP+ oxidoreductase, EC 1.1.1.158
   H(+) + NADH(2-) + UDP-N-acetyl-3-O-(1-carboxylatovinyl)-alpha-D-glucosamine <=> UDP-N-acetyl-alpha-D-muramate + NAD(+)  (intracellular)
   Genes: Rpic12D_2421

22. UDP-glucose:NAD+ 6-oxidoreductase, EC 1.1.1.22
   H2O + UDP-D-glucose(2-) + 2 NAD(+) <=> 3 H(+) + 2 NADH(2-) + UDP-alpha-D-glucuronate(3-)  (intracellular)
   Genes: Rpic12D_0578 or Rpic12D_0854 or MetaCyc_GH9Y_581_MONOMER or MetaCyc_GH9Y_861_MONOMER

23. UDP-N-acetylmuramate:NADP+ oxidoreductase, EC 1.1.1.158
   H(+) + UDP-N-acetyl-3-O-(1-carboxylatovinyl)-alpha-D-glucosamine + NADPH <=> NADP(+) + UDP-N-acetyl-alpha-D-muramate  (intracellular)
   Genes: Rpic12D_2421 or MetaCyc_GH9Y_2462_MONOMER

24. chitobiose N-acetylglucosaminohydrolase, EC 3.2.1.52
   N,N'-diacetylchitobiose + H2O <=> 2 N-acetyl-D-glucosamine  (intracellular)
   Genes: Rpic12D_0998 or MetaCyc_GH9Y_1007_MONOMER

25. CDPglucose 4,6-hydro-lyase, EC 4.2.1.45
   CDP-4-dehydro-6-deoxy-D-glucose(2-) + H2O <=> CDP-D-glucose(2-)  (intracellular)
   Genes: Rpic12D_3658 or MetaCyc_GH9Y_3720_MONOMER

26. UDP-N-acetylglucosamine hydro-lyase (inverting; UDP-2-acetamido-2,6-dideoxy-beta-L-arabino-hexos-4-ulose-forming), EC 4.2.1.115
   UDP-N-acetyl-alpha-D-glucosamine(2-) <=> UDP-2-acetamido-2,6-dideoxy-beta-L-arabino-hex-4-ulose + H2O  (intracellular)
   Genes: Rpic12D_0580

27. phosphoenolpyruvate:N-acetyl-D-mannosamine-6-phosphate C-(1-carboxyvinyl)transferase (phosphate-hydrolysing, 2-carboxy-2-oxoethyl-forming), EC 2.5.1.56, 2.5.1.57
   N-acetyl-D-mannosamine-6-phosphate + H2O + phosphoenolpyruvate <=> N-acetylneuraminate-9-phosphate + phosphate  (intracellular)
   Genes: Rpic12D_0587 or MetaCyc_GH9Y_590_MONOMER

28. Chitin amidohydrolase, EC 3.5.1.41
   H2O + chitin <=> acetate + chitosan  (intracellular)
   Genes: MetaCyc_GH9Y_1971_MONOMER

29. N-acetylmuramate 6-phosphate hydro-lyase (N-acetyl-D-glucosamine 6-phosphate forming), EC 4.2.1.126
   (R)-lactate + N-acetyl-D-glucosamine 6-phosphate <=> N-acetyl-beta-muramate 6-phosphate + H2O  (intracellular)

Genes: Rpic12D_1528, MetaCyc_GH9Y_1550_MONOMER, Rpic12D_0600, MetaCyc_GH9Y_603_MONOMER, Rpic12D_3788, Rpic12D_2049, Rpic12D_3899, MetaCyc_GH9Y_3961_MONOMER, MetaCyc_GH9Y_2087_MONOMER, Rpic12D_0578, Rpic12D_0854, MetaCyc_GH9Y_581_MONOMER, MetaCyc_GH9Y_861_MONOMER, Rpic12D_2991, Rpic12D_4345, MetaCyc_GH9Y_4408_MONOMER, Rpic12D_0070, Rpic12D_1166, MetaCyc_GH9Y_70_MONOMER, Rpic12D_3657, MetaCyc_GH9Y_3719_MONOMER, Rpic12D_0069, MetaCyc_GH9Y_69_MONOMER, Rpic12D_3616, Rpic12D_1719, MetaCyc_GH9Y_1750_MONOMER, Rpic12D_1257, MetaCyc_GH9Y_3678_MONOMER, Rpic12D_2884, MetaCyc_GH9Y_2932_MONOMER, Rpic12D_2421, MetaCyc_GH9Y_2462_MONOMER, Rpic12D_0587, Rpic12D_0998, MetaCyc_GH9Y_1007_MONOMER, Rpic12D_3658, MetaCyc_GH9Y_3720_MONOMER, Rpic12D_0580, MetaCyc_GH9Y_590_MONOMER, MetaCyc_GH9Y_1971_MONOMER

Subsystem: Amino sugar and nucleotide sugar metabolism